Pathway: beta-Lactam resistance - Burkholderia humptydooensis MSMB43
KEGG pathway bud01501
Organism: Burkholderia humptydooensis MSMB43 (Prokaryotes > Bacteria > Betaproteobacteria > Burkholderia)
Projected from a reference pathway through KEGG orthologs, so not all of it need apply to this organism.
Class: Human Diseases > Drug resistance: antimicrobial

## Interactions and regulation (reference wiring, genes placed by orthology)
* Key: -> activation, -| inhibition, => induced expression, =| repressed expression, --- binding, -+- dissociation, ..> indirect effect, -/- lost interaction, ... state change.
* AQ610_27845 [ompU] -> beta-Lactam antibiotics
* beta-Lactam antibiotics -| AQ610_01750 [mrcA] group (AQ610_01750 [mrcA], AQ610_07740 [mrcA], AQ610_20840 [mrcA], AQ610_31415 [mrcA]); AQ610_17935 [mrdA]; AQ610_02610 [ftsI]/AQ610_24645 [ftsI]; the complex of AQ610_15040 [acrB]/AQ610_27045 [acrB]/AQ610_10110 [mexY] + AQ610_15045 [acrA]/AQ610_27050 [acrA]/AQ610_10115 [mexX] + AQ610_02165 [tolC] group (AQ610_02165 [tolC], AQ610_12435 [tolC], AQ610_24360 [tolC], AQ610_00315 [oprM], AQ610_10105 [oprM], AQ610_10740 [oprM], AQ610_11015 [oprM], AQ610_15035 [oprM], AQ610_25030 [oprM], AQ610_27020 [oprM], AQ610_27625 [oprM], AQ610_30135 [oprM])
* beta-Lactam antibiotics -> AQ610_17875 [ampG]; oppB group (oppB, oppD, AQ610_20500 [oppA], AQ610_20510 [oppC], AQ610_20520 [oppF]) (indirect effect)
* oppB group -> AQ610_06135 [nagZ]/AQ610_11250 [nagZ] (indirect effect)
* AQ610_17875 [ampG] -> AQ610_06135 [nagZ]/AQ610_11250 [nagZ] (indirect effect)
* AQ610_10120 [mexZ] =| AQ610_10115 [mexX]; AQ610_10110 [mexY]
* ampC -| beta-Lactam antibiotics
* AQ610_25945 [penP] -| beta-Lactam antibiotics

## Genes
* AQ610_27845: porin [K08720]
* AQ610_17875: AmpG family muropeptide MFS transporter [K08218]
* AQ610_06135: beta-hexosaminidase [K01207; EC 3.2.1.52]
* AQ610_11250: hydrolase [K01207; EC 3.2.1.52]
* ampC (AQ610_30490): class C beta-lactamase [K01467; EC 3.5.2.6]
* AQ610_20500: peptide ABC transporter substrate-binding protein [K15580]
* oppB (AQ610_20505): oligopeptide transporter permease [K15581]
* AQ610_20510: peptide ABC transporter permease [K15582]
* oppD (AQ610_20515): oligopeptide transporter ATP-binding component [K15583]
* AQ610_20520: peptide ABC transporter ATP-binding protein [K10823]
* AQ610_25945: class A beta-lactamase [K17836; EC 3.5.2.6]
* AQ610_10120: TetR family transcriptional regulator [K18129]
* AQ610_10115: multidrug transporter [K18094]
* AQ610_10110: multidrug transporter [K18095]
* AQ610_15045: hemolysin D [K03585]
* AQ610_27050: RND transporter MFP subunit [K03585]
* AQ610_15040: multidrug transporter [K18138]
* AQ610_27045: RND transporter [K18138]
* AQ610_00315: RND transporter [K18139]
* AQ610_10105: multidrug transporter [K18139]
* AQ610_10740: MarR family transcriptional regulator [K18139]
* AQ610_11015: RND transporter [K18139]
* AQ610_15035: multidrug transporter [K18139]
* AQ610_25030: multidrug transporter [K18139]
* AQ610_27020: RND transporter [K18139]
* AQ610_27625: RND transporter [K18139]
* AQ610_30135: RND transporter [K18139]
* AQ610_02165: channel protein TolC [K12340]
* AQ610_12435: channel protein TolC [K12340]
* AQ610_24360: hypothetical protein [K12340]
* AQ610_01750: penicillin-binding protein [K05366; EC 2.4.99.28, 3.4.16.4]
* AQ610_07740: penicillin-binding protein [K05366; EC 2.4.99.28, 3.4.16.4]
* AQ610_20840: penicillin-binding protein [K05366; EC 2.4.99.28, 3.4.16.4]
* AQ610_31415: penicillin-binding protein [K05366; EC 2.4.99.28, 3.4.16.4]
* AQ610_17935: penicillin-binding protein 2 [K05515; EC 3.4.16.4]
* AQ610_02610: cell division protein [K03587; EC 3.4.16.4]
* AQ610_24645: cell division protein [K03587; EC 3.4.16.4]
